Transport, Mitochondrial in an organism or community that the file does not name
Subsystem of bin2.fa_assembly.RAST.mdl (vicru93/Community-scale-metabolic-modelling-in-AD), a genome-scale metabolic model of an organism or community that the file does not name. It holds 3 reactions and 2 genes.
The model file names no subsystems; reactions are grouped by the subsystem or pathway that their identifiers have in BiGG, VMH, KEGG or MetaCyc, so a group may be only a fragment of its pathway.

- L-Serine [extracellular space] + H+ [extracellular space] ⇌ L-Serine [cytosol] + H+ [cytosol]. SERt2 (EC 2.A.42.-.-), encoded by bin2.fa_assembly.RAST.CDS.86_mRNA and bin2.fa_assembly.RAST.CDS.86.
- Pyruvate [extracellular space] + H+ [extracellular space] ⇌ Pyruvate [cytosol] + H+ [cytosol]. pyruvate reversible transport via proton symport, no gene assigned.
- Acetaldehyde [cytosol] ⇌ Acetaldehyde [extracellular space]. acetaldehyde transport via diffusion (extracellular to periplasm), no gene assigned.